Ascorbate and aldarate metabolism in Escherichia coli KTE141
Subsystem of AGORA2 Escherichia coli KTE141, a genome-scale metabolic model of Escherichia coli KTE141, version 2.01. It holds 8 reactions and 11 genes.

1. 2-Dehydro-3-deoxy-L-arabinonate hydro-lyase, EC 4.2.1.43
   2-Dehydro-3-deoxy-L-pentonate => 2,5-Dioxopentanoate + Water  (cytosol)
   Genes: WP_000048190.1 or A1YS_RS10225

2. L-ascorbate 6-phosphate lactonase, EC 3.1.1.-
   L-ascorbate-6-phosphate + Water => 3-keto-L-gulonate-6-phosphate + proton  (cytosol)
   Genes: A1YS_RS21725

3. galactarate dehydratase, EC 4.2.1.42
   D-Galactarate => 5-Dehydro-4-deoxy-D-glucarate + Water  (cytosol)
   Genes: A1YS_RS05185 or (WP_001226625.1 or A1YS_RS01900)

4. 5-dehydro-4-deoxyglucarate aldolase, EC 4.1.2.20
   5-Dehydro-4-deoxy-D-glucarate => 2-Hydroxy-3-oxopropanoate + Pyruvate  (cytosol)
   Genes: A1YS_RS05195

5. 2-dehydro-3-deoxyglucarate aldolase (EC 4.1.2.20)
   2-Hydroxy-3-oxopropanoate + Pyruvate <=> 2-Dehydro-3-deoxy-D-glucarate  (cytosol)
   Genes: A1YS_RS05195

6. glucarate dehydratase, EC 4.2.1.40
   D-glucarate(2-) => 5-Dehydro-4-deoxy-D-glucarate + Water  (cytosol)
   Genes: A1YS_RS07035 or WP_000098258.1 or WP_000211810.1

7. D-glucarate hydro-lyase, EC 4.2.1.40
   D-glucarate(2-) => 2-Dehydro-3-deoxy-D-glucarate + Water  (cytosol)
   Genes: A1YS_RS07035 or WP_000098258.1 or WP_000211810.1

8. L-Gulono-1,4-lactone lactonohydrolase
   L-gulono-1,4-lactone + Water <=> L-gulonate + proton  (cytosol)
   Genes: WP_000635528.1